Staphylococcus_aureus_subsp._aureus_JH9_SEED_model (yw595/SEED), a genome-scale metabolic model of Staphylococcus aureus subsp. aureus JH9: subsystems with one or two reactions

Threonine degradation
1. L-Threonine acetaldehyde-lyase, EC 4.1.2.5
   L-Threonine <-> Glycine + Acetaldehyde  (cytosol)
   Genes: peg.1254
2. Succinyl-CoA:glycine C-succinyl-transferase(decarboxylating), EC 2.3.1.37
   Acetyl-CoA + Glycine <-> CoA + L-2-Amino-acetoacetate  (cytosol)
   Genes: peg.2538

Acetyl-CoA fermentation to Butyrate
1. (S)-3-Hydroxybutanoyl-CoA:NAD+ oxidoreductase, EC 1.1.1.35
   NAD + (S)-3-Hydroxybutyryl-CoA <-> NADH + H+ + Acetoacetyl-CoA  (cytosol)
   Genes: (peg.1065) or (peg.1385)

CMP-N-acetylneuraminate Biosynthesis
1. UDP-N-acetyl-D-glucosamine 2-epimerase, EC 5.1.3.14
   H2O + UDP-N-acetylglucosamine <-> UDP + N-Acetyl-D-mannosamine  (cytosol)
   Genes: (peg.579) or (peg.1184)
2. ATP:N-acyl-D-mannosamine 6-phosphotransferase, EC 2.7.1.60
   ATP + N-Acetyl-D-mannosamine <-> ADP + N-Acetylmannosamine 6-phosphate  (cytosol)
   Genes: peg.1036

Dihydroxyacetone kinases
1. Phosphoenolpyruvate:glycerone phosphotransferase, EC 2.7.1.121
   Phosphoenolpyruvate + Glycerone <-> Pyruvate + Glycerone-phosphate  (cytosol)
   Genes: peg.2437

Maltose and Maltodextrin Utilization
1. Acetyl-CoA:maltose O-acetyltransferase, EC 2.3.1.79
   Acetyl-CoA + Maltose -> CoA + Acetyl-maltose  (cytosol)
   Genes: peg.1944
2. alpha-D-Glucoside glucohydrolase, EC 3.2.1.20
   H2O + Maltose <-> 2 D-Glucose  (cytosol)
   Genes: peg.248

Methicillin resistance in Staphylococci
1. UDP-N-acetylmuramoyl-L-alanyl-D-glutamate:meso-2,6-, EC 6.3.2.13
   ATP + meso-2,6-Diaminopimelate + UDP-N-acetylmuramoyl-L-alanyl-D-glutamate -> ADP + Phosphate + H+ + UDP-N-acetylmuramoyl-L-alanyl-D-gamma-glutamyl-meso-2-6-diaminopimelate  (cytosol)
   Genes: peg.414

Mannitol Utilization
1. D-Mannitol-1-phosphate:NAD+ 5-oxidoreductase, EC 1.1.1.17
   NAD + D-mannitol-1-phosphate <-> NADH + H+ + D-fructose-6-phosphate  (cytosol)
   Genes: peg.525

Pyridoxin (Vitamin B6) Biosynthesis
1. D-erythrose 4-phosphate:NAD+ oxidoreductase, EC 1.2.1.72
   H2O + NAD + D-Erythrose4-phosphate <-> NADH + 2 H+ + 4-Phosphoerythronate  (cytosol)
   Genes: peg.688
2. rxn05144
   3 H2O + Phosphate + Pyridoxal phosphate + L-Glutamate + 2 H+ -> L-Glutamine + Glyceraldehyde3-phosphate + D-Ribulose5-phosphate  (cytosol)
   Genes: peg.735

Lysine degradation
1. L-Lysine carboxy-lyase, EC 4.1.1.18
   L-Lysine + H+ -> CO2 + Cadaverine  (cytosol)
   Genes: peg.643

D-Tagatose and Galactitol Utilization
1. Galactitol-1-phosphate:NAD oxidoreductase, EC 1.1.1.-, 1.1.1.251
   NAD + Galactitol 1-phosphate <-> NADH + H+ + D-Tagatose 6-phosphate  (cytosol)
   Genes: peg.1016
2. ATP:D-tagatose-6-phosphate 1-phosphotransferase, EC 2.7.1.144
   ATP + D-Tagatose 6-phosphate <-> ADP + D-Tagatose 1,6-biphosphate  (cytosol)
   Genes: (peg.1607) or (peg.2579)

Polyamine Metabolism
1. L-Arginine carboxy-lyase, EC 4.1.1.19
   L-Arginine + H+ -> CO2 + Agmatine  (cytosol)
   Genes: peg.643
2. Methylthioadenosine methylthioribohydrolase, EC 3.2.2.9
   H2O + 5-Methylthioadenosine <-> Adenine + 5-Methylthio-D-ribose  (cytosol)
   Genes: peg.154

Proline Synthesis
1. L-Proline:NAD+ 5-oxidoreductase, EC 1.5.1.2
   NAD + L-Proline <-> NADH + H+ + 1-Pyrroline-5-carboxylate  (cytosol)
   Genes: peg.244
2. L-Proline:NADP+ 5-oxidoreductase, EC 1.5.1.2
   NADP + L-Proline <-> NADPH + H+ + 1-Pyrroline-5-carboxylate  (cytosol)
   Genes: peg.244

Fructose utilization
1. ATP:D-fructose-1-phosphate 6-phosphotransferase, EC 2.7.1.56
   ATP + D-fructose-1-phosphate <-> ADP + D-fructose-1,6-bisphosphate  (cytosol)
   Genes: (peg.1445) or (peg.2579)

Protein Acetylation and Deacetylation in Bacteria
1. Acetate:CoA ligase (AMP-forming), EC 6.2.1.1
   ATP + CoA + Acetate + H+ <-> PPi + AMP + Acetyl-CoA  (cytosol)
   Genes: (peg.1669) or (peg.1864)

Teichoic and lipoteichoic acids biosynthesis
1. CTP:sn-glycerol-3-phosphate cytidylyltransferase, EC 2.7.7.39
   CTP + Glycerol-3-phosphate <-> PPi + CDPglycerol  (cytosol)
   Genes: peg.2447
2. Undecaprenyl-diphosphate phosphohydrolase, EC 3.6.1.27
   H2O + Bactoprenyl diphosphate -> Phosphate + H+ + Undecaprenylphosphate  (cytosol)
   Genes: peg.2408

Pterin biosynthesis
1. NADH:6,7-dihydropteridine oxidoreductase, EC 1.5.1.34
   NADH + H+ + Dihydrobiopterin <-> NAD + Tetrahydrobiopterin  (cytosol)
   Genes: peg.1930
2. NADPH:6,7-dihydropteridine oxidoreductase, EC 1.5.1.34
   NADPH + H+ + Dihydrobiopterin <-> NADP + Tetrahydrobiopterin  (cytosol)
   Genes: peg.1930

Methylcitrate cycle
1. Propanoate:CoA ligase (AMP-forming), EC 6.2.1.1
   PPi + Propionyladenylate -> ATP + H+ + Propionate  (cytosol)
   Genes: (peg.1669) or (peg.1864)
2. Propinol adenylate:CoA ligase (AMP-forming), EC 6.2.1.1
   CoA + Propionyladenylate -> AMP + Propionyl-CoA  (cytosol)
   Genes: (peg.1669) or (peg.1864)

Beta-Glucoside Metabolism
1. Arbutin 6-phosphate glucohydrolase, EC 3.2.1.86
   H2O + Arbutin-6P <-> Quinol + beta-D-Glucose 6-phosphate  (cytosol)
   Genes: peg.1161
2. Salicin 6-phosphate glucohydrolase, EC 3.2.1.86
   H2O + Salicin-6P <-> beta-D-Glucose 6-phosphate + Saligenin  (cytosol)
   Genes: peg.1161

Glycine cleavage system
1. glycine:lipoylprotein oxidoreductase (decarboxylating and, EC 1.4.4.2
   Glycine + H+ + Lipoylprotein -> CO2 + S-Aminomethyldihydrolipoylprotein  (cytosol)
   Genes: peg.178
2. S-aminomethyldihydrolipoylprotein:(6S)-tetrahydrofolate, EC 2.1.2.10
   Tetrahydrofolate + S-Aminomethyldihydrolipoylprotein -> NH3 + 5-10-Methylenetetrahydrofolate + Dihydrolipolprotein  (cytosol)
   Genes: (peg.2147 and peg.180) or (peg.800 and peg.180)

Protection from Reactive Oxygen Species
1. Superoxide:superoxide oxidoreductase, EC 1.15.1.1
   2 O2- -> O2 + H2O2  (cytosol)
   Genes: (peg.277) or (peg.1202)
2. hydrogen-peroxide:hydrogen-peroxide oxidoreductase, EC 1.11.1.21, 1.11.1.6
   2 H2O2 -> 2 H2O + O2  (cytosol)
   Genes: peg.1321

Methylglyoxal Metabolism
1. (S)-lactaldehyde:NAD+ oxidoreductase, EC 1.2.1.22
   H2O + NAD + L-Lactaldehyde <-> NADH + 2 H+ + L-Lactate  (cytosol)
   Genes: peg.1126
2. S-(2-Hydroxyacyl)glutathione hydrolase, EC 3.1.2.6
   H2O + (R)-S-Lactoylglutathione -> GSH + H+ + D-Lactate  (cytosol)
   Genes: peg.188

Chitin and N-acetylglucosamine utilization
1. N-Acetyl-D-glucosamine-6-phosphate amidohydrolase, EC 3.5.1.25
   H2O + N-Acetyl-D-glucosamine 6-phosphate <-> Acetate + D-Glucosamine phosphate  (cytosol)
   Genes: peg.2578

Threonine anaerobic catabolism gene cluster
1. Acetyl-CoA:formate C-acetyltransferase, EC 2.3.1.54
   CoA + 2-Oxobutyrate <-> Formate + Propionyl-CoA  (cytosol)
   Genes: peg.1071
2. ATP:acetate phosphotransferase, EC 2.7.2.1
   ATP + H+ + Propionate <-> ADP + Propionyl phosphate  (cytosol)
   Genes: peg.1614

Hexitol degradation
1. ATP:D-fructose-6-phosphate 1-phosphotransferase, EC 2.7.1.11
   ATP + D-fructose-6-phosphate <-> ADP + D-fructose-1,6-bisphosphate  (cytosol)
   Genes: peg.1607

Calvin-Benson cycle
1. Sedoheptulose 1,7-bisphosphate D-glyceraldehyde-3-phosphate-lyase, EC 4.1.2.13
   Sedoheptulose 1,7-bisphosphate <-> Glycerone-phosphate + D-Erythrose4-phosphate  (cytosol)
   Genes: peg.511

Murein hydrolase regulation and cell death
1. 2-Acetolactate carboxy-lyase, EC 4.1.1.5
   H+ + ALCTT -> CO2 + ACTN  (cytosol)
   Genes: (peg.1858) or (peg.1435)

Glu-tRNA(Gln) transamidation
1. L-Glutamate:tRNA(Glu) ligase (AMP-forming), EC 6.1.1.24
   ATP + L-Glutamate + H+ + tRNA-Glu -> PPi + AMP + L-Glutamyl-tRNA-Glu  (cytosol)
   Genes: peg.726

Choline and Betaine Uptake and Betaine Biosynthesis
1. p-Cumic alcohol:NADP+ oxidoreductase, EC 1.2.1.8
   H2O + NADP + Betaine aldehyde <-> NADPH + 2 H+ + BET  (cytosol)
   Genes: peg.1868
2. p-cumic alcohol:NAD+ oxidoreductase, EC 1.2.1.8
   H2O + NAD + Betaine aldehyde <-> NADH + 2 H+ + BET  (cytosol)
   Genes: peg.1868

Phenylalanine synthesis
1. Chorismate pyruvatemutase, EC 5.4.99.5
   Chorismate -> Prephenate  (cytosol)
   Genes: peg.781
2. Prephenate hydro-lyase (decarboxylating), EC 4.2.1.91
   H+ + Prephenate -> H2O + CO2 + Phenylpyruvate  (cytosol)
   Genes: peg.1596

D-ribose utilization
1. ATP:D-ribose 5-phosphotransferase, EC 2.7.1.15
   ATP + D-Ribose <-> ADP + ribose-5-phosphate  (cytosol)
   Genes: peg.1159
2. D-Ribose-5-phosphate ketol-isomerase, EC 5.3.1.6
   ribose-5-phosphate <-> D-Ribulose5-phosphate  (cytosol)
   Genes: peg.1396

Isoprenoid Biosynthesis
1. Dimethylallyl-diphosphate:isopentenyl-diphosphate, EC 2.5.1.10
   Isopentenyldiphosphate + DMAPP -> PPi + Geranyldiphosphate  (cytosol)
   Genes: peg.165
2. Geranyl-diphosphate:isopentenyl-diphosphate geranyltrans-transferase, EC 2.5.1.10
   Isopentenyldiphosphate + Geranyldiphosphate -> PPi + Farnesyldiphosphate  (cytosol)
   Genes: peg.165

Fermentations: Lactate
1. (R)-Lactate:NAD+ oxidoreductase, EC 1.1.1.28
   NAD + D-Lactate <-> NADH + Pyruvate + H+  (cytosol)
   Genes: peg.1822
2. (S)-Lactate:NAD+ oxidoreductase, EC 1.1.1.27
   NAD + L-Lactate <-> NADH + Pyruvate + H+  (cytosol)
   Genes: (peg.1023) or (peg.1859)

Mannose Metabolism
1. D-Mannose-6-phosphate ketol-isomerase, EC 5.3.1.8
   D-mannose-6-phosphate <-> D-fructose-6-phosphate  (cytosol)
   Genes: (peg.533) or (peg.1898)
2. D-Mannose 6-phosphate 1,6-phosphomutase, EC 5.4.2.8
   D-mannose-6-phosphate <-> D-Mannose1-phosphate  (cytosol)
   Genes: peg.1798

Inorganic Sulfur Assimilation
1. hydrogen-sulfide:NADP+ oxidoreductase, EC 1.8.2.2
   3 NADPH + 4 H+ + Sulfite -> 3 H2O + 3 NADP + H2S  (cytosol)
   Genes: peg.1875

N-linked Glycosylation in Bacteria
1. UDPglucose 4-epimerase, EC 5.1.3.2
   UDP-glucose <-> UDP-galactose  (cytosol)
   Genes: peg.1207

D-gluconate and ketogluconates metabolism
1. ATP:D-Gluconate 6-phosphotransferase, EC 2.7.1.12
   ATP + GLCN <-> ADP + 6-Phospho-D-gluconate  (cytosol)
   Genes: peg.1809

One-carbon metabolism by tetrahydropterines
1. 5-Formyltetrahydrofolate cyclo-ligase (ADP-forming), EC 6.3.3.2
   ATP + 5-Formyltetrahydrofolate -> ADP + Phosphate + 5-10-Methenyltetrahydrofolate  (cytosol)
   Genes: peg.193

Ubiquinone Biosynthesis
1. rxn03397, EC 2.1.1.-
   S-Adenosyl-L-methionine + 2-Octaprenyl-6-methoxy-1,4-benzoquinone -> S-Adenosyl-homocysteine + H+ + 2-Octaprenyl-3-methyl-6-methoxy-1,4-benzoquinone  (cytosol)
   Genes: (peg.1160) or (peg.213)

Trehalose Uptake and Utilization
1. alpha,alpha-Trehalose-6-phosphate phosphoglucohydrolase, EC 3.2.1.93
   H2O + Trehalose 6-phosphate <-> D-Glucose + D-glucose-6-phosphate  (cytosol)
   Genes: peg.1420

Serine-glyoxylate cycle
1. 5,10-Methenyltetrahydrofolate 5-hydrolase(decyclizing), EC 6.3.4.3
   H2O + 5-10-Methenyltetrahydrofolate <-> H+ + 10-Formyltetrahydrofolate  (cytosol)
   Genes: peg.2362

Propanediol utilization
1. acetyl-CoA:phosphate acetyltransferase, EC 2.3.1.8
   Phosphate + H+ + Propionyl-CoA <-> CoA + Propionyl phosphate  (cytosol)
   Genes: peg.2456

Coenzyme B12 biosynthesis
1. S-Adenosyl-L-methionine:uroporphyrin-III C-methyltransferase, EC 1.3.1.76
   NAD + Precorrin 2 <-> NADH + H+ + Sirohydrochlorin  (cytosol)
   Genes: peg.1874

Chorismate Synthesis
1. Prephenate:NAD+ oxidoreductase(decarboxylating), EC 1.3.1.43
   NAD + Prephenate -> NADH + CO2 + p-hydroxyphenylpyruvate  (cytosol)
   Genes: peg.441

Aromatic amino acid degradation
1. rxn01203, EC 4.1.2.-
   2,4-Dihydroxyhept-2-enedioate -> Pyruvate + 4-Oxobutanoate  (cytosol)
   Genes: peg.1212

Urea decomposition
1. Urea amidohydrolase, EC 3.5.1.5
   H2O + 2 H+ + Urea -> CO2 + 2 NH3  (cytosol)
   Genes: peg.2302 and peg.2301 and peg.2303